Pathway: Biosynthesis of amino acids - Acidovorax sp. RAC01
KEGG pathway acra01230
Organism: Acidovorax sp. RAC01 (Prokaryotes > Bacteria > Betaproteobacteria > Acidovorax)
Projected from a reference pathway through KEGG orthologs, so not all of it need apply to this organism.
Class: Pathway map

Valine/isoleucine biosynthesis, pyruvate => valine / 2-oxobutanoate => isoleucine (module M00019, complete in this genome):
Step 1: Pyruvate => (S)-2-Acetolactate. (S)-2-Acetolactate + CO2 <=> 2 Pyruvate (R00226, EC 2.2.1.6). Catalysed by acetolactate synthase I/II/III large subunit: BSY15_2579, ilvB (BSY15_2983); acetolactate synthase I/III small subunit: ilvN (BSY15_2984).
Step 2: (S)-2-Acetolactate <=> 3-Hydroxy-3-methyl-2-oxobutanoic acid (R05071, EC 1.1.1.86). Catalysed by ketol-acid reductoisomerase: ilvC (BSY15_2985).
Step 3: 3-Hydroxy-3-methyl-2-oxobutanoic acid => (R)-2,3-Dihydroxy-3-methylbutanoate. (R)-2,3-Dihydroxy-3-methylbutanoate + NADP+ <=> 3-Hydroxy-3-methyl-2-oxobutanoic acid + NADPH + H+ (R04440, EC 1.1.1.86). Catalysed by ketol-acid reductoisomerase: ilvC.
Alternative to steps 2-3: (S)-2-Acetolactate => (R)-2,3-Dihydroxy-3-methylbutanoate. (R)-2,3-Dihydroxy-3-methylbutanoate + NADP+ <=> (S)-2-Acetolactate + NADPH + H+ (R04439, EC 1.1.1.86). Catalysed by ketol-acid reductoisomerase: ilvC.
Step 4: (R)-2,3-Dihydroxy-3-methylbutanoate => 3-Methyl-2-oxobutanoic acid. (R)-2,3-Dihydroxy-3-methylbutanoate <=> 3-Methyl-2-oxobutanoic acid + H2O (R04441, EC 4.2.1.9). Catalysed by dihydroxy-acid dehydratase: ilvD (BSY15_44).
Step 5: 3-Methyl-2-oxobutanoic acid <=> L-Valine. L-Valine + 2-Oxoglutarate <=> 3-Methyl-2-oxobutanoic acid + L-Glutamate (R01214, EC 2.6.1.42). Catalysed by branched-chain amino acid aminotransferase: ilvE (BSY15_1693).
Step 6: New starting compound: 2-Oxobutanoate => (S)-2-Aceto-2-hydroxybutanoate. Pyruvate + 2-Oxobutanoate <=> (S)-2-Aceto-2-hydroxybutanoate + CO2 (R08648, EC 2.2.1.6). Catalysed by acetolactate synthase I/II/III large subunit: BSY15_2579, ilvB; acetolactate synthase I/III small subunit: ilvN.
Step 7: (S)-2-Aceto-2-hydroxybutanoate <=> (R)-3-Hydroxy-3-methyl-2-oxopentanoate (R05069, EC 1.1.1.86). Catalysed by ketol-acid reductoisomerase: ilvC.
Step 8: (R)-3-Hydroxy-3-methyl-2-oxopentanoate => (R)-2,3-Dihydroxy-3-methylpentanoate. (R)-2,3-Dihydroxy-3-methylpentanoate + NADP+ <=> (R)-3-Hydroxy-3-methyl-2-oxopentanoate + NADPH + H+ (R05068, EC 1.1.1.86). Catalysed by ketol-acid reductoisomerase: ilvC.
Step 9: (R)-2,3-Dihydroxy-3-methylpentanoate => (S)-3-Methyl-2-oxopentanoic acid. (R)-2,3-Dihydroxy-3-methylpentanoate <=> (S)-3-Methyl-2-oxopentanoic acid + H2O (R05070, EC 4.2.1.9). Catalysed by dihydroxy-acid dehydratase: ilvD.
Step 10: (S)-3-Methyl-2-oxopentanoic acid <=> L-Isoleucine. L-Isoleucine + 2-Oxoglutarate <=> (S)-3-Methyl-2-oxopentanoic acid + L-Glutamate (R02199, EC 2.6.1.42). Catalysed by branched-chain amino acid aminotransferase: ilvE.

Lysine biosynthesis, succinyl-DAP pathway, aspartate => lysine (module M00016, complete in this genome):
Step 1: L-Aspartate => 4-Phospho-L-aspartate. ATP + L-Aspartate <=> ADP + 4-Phospho-L-aspartate (R00480, EC 2.7.2.4). Catalysed by aspartate kinase: BSY15_3633.
Step 2: 4-Phospho-L-aspartate => L-Aspartate 4-semialdehyde. L-Aspartate 4-semialdehyde + Orthophosphate + NADP+ <=> 4-Phospho-L-aspartate + NADPH + H+ (R02291, EC 1.2.1.11). Catalysed by aspartate-semialdehyde dehydrogenase: asd (BSY15_2632).
Step 3: L-Aspartate 4-semialdehyde => (2S,4S)-4-Hydroxy-2,3,4,5-tetrahydrodipicolinate. L-Aspartate 4-semialdehyde + Pyruvate <=> (2S,4S)-4-Hydroxy-2,3,4,5-tetrahydrodipicolinate + H2O (R10147, EC 4.3.3.7). Catalysed by 4-hydroxy-tetrahydrodipicolinate synthase: dapA (BSY15_2661), dapA (BSY15_2759).
Step 4: (2S,4S)-4-Hydroxy-2,3,4,5-tetrahydrodipicolinate => 2,3,4,5-Tetrahydrodipicolinate. 2,3,4,5-Tetrahydrodipicolinate + NAD+ + H2O <=> (2S,4S)-4-Hydroxy-2,3,4,5-tetrahydrodipicolinate + NADH + H+ (R04198, EC 1.17.1.8). Catalysed by 4-hydroxy-tetrahydrodipicolinate reductase: dapB (BSY15_1153). Alternatively: 2,3,4,5-Tetrahydrodipicolinate + NADP+ + H2O <=> (2S,4S)-4-Hydroxy-2,3,4,5-tetrahydrodipicolinate + NADPH + H+ (R04199, EC 1.17.1.8). Catalysed by 4-hydroxy-tetrahydrodipicolinate reductase: dapB.
Step 5: 2,3,4,5-Tetrahydrodipicolinate => N-Succinyl-2-L-amino-6-oxoheptanedioate. Succinyl-CoA + 2,3,4,5-Tetrahydrodipicolinate + H2O <=> CoA + N-Succinyl-2-L-amino-6-oxoheptanedioate (R04365, EC 2.3.1.117). Catalysed by 2,3,4,5-tetrahydropyridine-2,6-dicarboxylate N-succinyltransferase: dapD (BSY15_3423).
Step 6: N-Succinyl-2-L-amino-6-oxoheptanedioate => N-Succinyl-LL-2,6-diaminoheptanedioate. N-Succinyl-LL-2,6-diaminoheptanedioate + 2-Oxoglutarate <=> N-Succinyl-2-L-amino-6-oxoheptanedioate + L-Glutamate (R04475, EC 2.6.1.17). Catalysed by acetylornithine/N-succinyldiaminopimelate aminotransferase: argD (BSY15_470); N-succinyldiaminopimelate aminotransferase: dapC (BSY15_3424).
Step 7: N-Succinyl-LL-2,6-diaminoheptanedioate => LL-2,6-Diaminoheptanedioate. N-Succinyl-LL-2,6-diaminoheptanedioate + H2O <=> Succinate + LL-2,6-Diaminoheptanedioate (R02734, EC 3.5.1.18). Catalysed by succinyl-diaminopimelate desuccinylase: dapE (BSY15_3421).
Step 8: LL-2,6-Diaminoheptanedioate <=> meso-2,6-Diaminoheptanedioate (R02735, EC 5.1.1.7). Catalysed by diaminopimelate epimerase: dapF (BSY15_2131).
Step 9: meso-2,6-Diaminoheptanedioate => L-Lysine. meso-2,6-Diaminoheptanedioate <=> L-Lysine + CO2 (R00451, EC 4.1.1.20). Catalysed by diaminopimelate decarboxylase: lysA (BSY15_2378).

Histidine biosynthesis, PRPP => histidine (module M00026, complete in this genome):
Step 1: 5-Phospho-alpha-D-ribose 1-diphosphate => 1-(5-Phospho-D-ribosyl)-ATP. 1-(5-Phospho-D-ribosyl)-ATP + Diphosphate <=> ATP + 5-Phospho-alpha-D-ribose 1-diphosphate (R01071, EC 2.4.2.17). Catalysed by ATP phosphoribosyltransferase: hisG (BSY15_741); ATP phosphoribosyltransferase regulatory subunit: BSY15_2827.
Step 2: 1-(5-Phospho-D-ribosyl)-ATP => Phosphoribosyl-AMP. 1-(5-Phospho-D-ribosyl)-ATP + H2O <=> Phosphoribosyl-AMP + Diphosphate (R04035, EC 3.6.1.31). Catalysed by phosphoribosyl-ATP pyrophosphohydrolase: hisE (BSY15_720).
Step 3: Phosphoribosyl-AMP => 5-(5-Phospho-D-ribosylaminoformimino)-1-(5-phosphoribosyl)-imidazole-4-carboxamide. Phosphoribosyl-AMP + H2O <=> 5-(5-Phospho-D-ribosylaminoformimino)-1-(5-phosphoribosyl)-imidazole-4-carboxamide (R04037, EC 3.5.4.19). Catalysed by phosphoribosyl-AMP cyclohydrolase: BSY15_721.
Step 4: 5-(5-Phospho-D-ribosylaminoformimino)-1-(5-phosphoribosyl)-imidazole-4-carboxamide <=> N-(5'-Phospho-D-1'-ribulosylformimino)-5-amino-1-(5''-phospho-D-ribosyl)-4-imidazolecarboxamide (R04640, EC 5.3.1.16). Catalysed by phosphoribosylformimino-5-aminoimidazole carboxamide ribotide isomerase: hisA (BSY15_732).
Step 5: N-(5'-Phospho-D-1'-ribulosylformimino)-5-amino-1-(5''-phospho-D-ribosyl)-4-imidazolecarboxamide => D-erythro-1-(Imidazol-4-yl)glycerol 3-phosphate. N-(5'-Phospho-D-1'-ribulosylformimino)-5-amino-1-(5''-phospho-D-ribosyl)-4-imidazolecarboxamide + L-Glutamine <=> D-erythro-1-(Imidazol-4-yl)glycerol 3-phosphate + 1-(5'-Phosphoribosyl)-5-amino-4-imidazolecarboxamide + L-Glutamate (R04558, EC 4.3.2.10). Catalysed by imidazole glycerol-phosphate synthase subunit HisF: hisF (BSY15_722); imidazole glycerol-phosphate synthase subunit HisH: hisH (BSY15_733).
Step 6: D-erythro-1-(Imidazol-4-yl)glycerol 3-phosphate => 3-(Imidazol-4-yl)-2-oxopropyl phosphate. D-erythro-1-(Imidazol-4-yl)glycerol 3-phosphate <=> 3-(Imidazol-4-yl)-2-oxopropyl phosphate + H2O (R03457, EC 4.2.1.19). Catalysed by imidazoleglycerol-phosphate dehydratase: BSY15_734.
Step 7: 3-(Imidazol-4-yl)-2-oxopropyl phosphate => L-Histidinol phosphate. L-Histidinol phosphate + 2-Oxoglutarate <=> 3-(Imidazol-4-yl)-2-oxopropyl phosphate + L-Glutamate (R03243, EC 2.6.1.9). Catalysed by histidinol-phosphate aminotransferase: BSY15_10, hisC (BSY15_735).
Step 8: L-Histidinol phosphate => L-Histidinol. L-Histidinol phosphate + H2O <=> L-Histidinol + Orthophosphate (R03013, EC 3.1.3.15). Catalysed by histidinol-phosphatase: BSY15_2467.
Step 9: L-Histidinol => L-Histidinal. L-Histidinol + NAD+ <=> L-Histidinal + NADH + H+ (R03012, EC 1.1.1.23). Catalysed by histidinol dehydrogenase: hisD (BSY15_739).
Step 10: L-Histidinal => L-Histidine. L-Histidinal + H2O + NAD+ <=> L-Histidine + NADH + H+ (R01163, EC 1.1.1.23). Catalysed by histidinol dehydrogenase: hisD.

Shikimate pathway, phosphoenolpyruvate + erythrose-4P => chorismate (module M00022, complete in this genome):
Step 1: Phosphoenolpyruvate + D-Erythrose 4-phosphate => 2-Dehydro-3-deoxy-D-arabino-heptonate 7-phosphate. Phosphoenolpyruvate + D-Erythrose 4-phosphate + H2O <=> 2-Dehydro-3-deoxy-D-arabino-heptonate 7-phosphate + Orthophosphate (R01826, EC 2.5.1.54). Catalysed by 3-deoxy-7-phosphoheptulonate synthase: BSY15_1488, BSY15_2259.
Step 2: 2-Dehydro-3-deoxy-D-arabino-heptonate 7-phosphate => 3-Dehydroquinate. 2-Dehydro-3-deoxy-D-arabino-heptonate 7-phosphate <=> 3-Dehydroquinate + Orthophosphate (R03083, EC 4.2.3.4). Catalysed by 3-dehydroquinate synthase: aroB (BSY15_758).
Step 3: 3-Dehydroquinate => 3-Dehydroshikimate. 3-Dehydroquinate <=> 3-Dehydroshikimate + H2O (R03084, EC 4.2.1.10). Catalysed by 3-dehydroquinate dehydratase II: aroQ (BSY15_186).
Step 4: 3-Dehydroshikimate => Shikimate. Shikimate + NADP+ <=> 3-Dehydroshikimate + NADPH + H+ (R02413, EC 1.1.1.25). Catalysed by shikimate dehydrogenase: aroE (BSY15_2250).
Step 5: Shikimate => Shikimate 3-phosphate. ATP + Shikimate <=> ADP + Shikimate 3-phosphate (R02412, EC 2.7.1.71). Catalysed by shikimate kinase: BSY15_1635.
Step 6: Shikimate 3-phosphate => 5-O-(1-Carboxyvinyl)-3-phosphoshikimate. Phosphoenolpyruvate + Shikimate 3-phosphate <=> Orthophosphate + 5-O-(1-Carboxyvinyl)-3-phosphoshikimate (R03460, EC 2.5.1.19). Catalysed by 3-phosphoshikimate 1-carboxyvinyltransferase: aroA (BSY15_3152).
Step 7: 5-O-(1-Carboxyvinyl)-3-phosphoshikimate => Chorismate. 5-O-(1-Carboxyvinyl)-3-phosphoshikimate <=> Chorismate + Orthophosphate (R01714, EC 4.2.3.5). Catalysed by chorismate synthase: aroC (BSY15_2868).

Tryptophan biosynthesis, chorismate => tryptophan (module M00023, complete in this genome):
Step 1: Chorismate => Anthranilate. Chorismate + Ammonia <=> Anthranilate + Pyruvate + H2O (R00985, EC 4.1.3.27). Catalysed by anthranilate synthase component I: trpE (BSY15_1074); anthranilate synthase component II: BSY15_1072. Alternatively: Chorismate + L-Glutamine <=> Anthranilate + Pyruvate + L-Glutamate (R00986, EC 4.1.3.27). Catalysed by anthranilate synthase component I: trpE; anthranilate synthase component II: BSY15_1072.
Step 2: Anthranilate => N-(5-Phospho-D-ribosyl)anthranilate. N-(5-Phospho-D-ribosyl)anthranilate + Diphosphate <=> Anthranilate + 5-Phospho-alpha-D-ribose 1-diphosphate (R01073, EC 2.4.2.18). Catalysed by anthranilate phosphoribosyltransferase: trpD (BSY15_1070).
Step 3: N-(5-Phospho-D-ribosyl)anthranilate <=> 1-(2-Carboxyphenylamino)-1-deoxy-D-ribulose 5-phosphate (R03509, EC 5.3.1.24). Catalysed by phosphoribosylanthranilate isomerase: BSY15_2629.
Step 4: 1-(2-Carboxyphenylamino)-1-deoxy-D-ribulose 5-phosphate => Indoleglycerol phosphate. 1-(2-Carboxyphenylamino)-1-deoxy-D-ribulose 5-phosphate <=> Indoleglycerol phosphate + CO2 + H2O (R03508, EC 4.1.1.48). Catalysed by indole-3-glycerol phosphate synthase: BSY15_1068.
Step 5: Indoleglycerol phosphate => L-Tryptophan. L-Serine + Indoleglycerol phosphate <=> L-Tryptophan + D-Glyceraldehyde 3-phosphate + H2O (R02722, EC 4.2.1.20). Catalysed by tryptophan synthase alpha chain: trpA (BSY15_2627); tryptophan synthase beta chain: trpB (BSY15_2628).

Ornithine biosynthesis, glutamate => ornithine (module M00028, complete in this genome):
Step 1: L-Glutamate => N-Acetyl-L-glutamate. Acetyl-CoA + L-Glutamate <=> CoA + N-Acetyl-L-glutamate (R00259, EC 2.3.1.1). Catalysed by glutamate N-acetyltransferase / amino-acid N-acetyltransferase: argJ (BSY15_698); amino-acid N-acetyltransferase: argA (BSY15_3122); N-acetylglutamate synthase: BSY15_3083.
Step 2: N-Acetyl-L-glutamate => N-Acetyl-L-glutamate 5-phosphate. ATP + N-Acetyl-L-glutamate <=> ADP + N-Acetyl-L-glutamate 5-phosphate (R02649, EC 2.7.2.8). Catalysed by acetylglutamate kinase: argB (BSY15_2066).
Step 3: N-Acetyl-L-glutamate 5-phosphate => N-Acetyl-L-glutamate 5-semialdehyde. N-Acetyl-L-glutamate 5-semialdehyde + Orthophosphate + NADP+ <=> N-Acetyl-L-glutamate 5-phosphate + NADPH + H+ (R03443, EC 1.2.1.38). Catalysed by N-acetyl-gamma-glutamyl-phosphate reductase: argC (BSY15_1281).
Step 4: N-Acetyl-L-glutamate 5-semialdehyde => N-Acetylornithine. N-Acetylornithine + 2-Oxoglutarate <=> N-Acetyl-L-glutamate 5-semialdehyde + L-Glutamate (R02283, EC 2.6.1.11). Catalysed by acetylornithine/N-succinyldiaminopimelate aminotransferase: argD.
Step 5: N-Acetylornithine => L-Ornithine. N-Acetylornithine + H2O <=> Acetate + L-Ornithine (R00669, EC 3.5.1.16). Catalysed by acetylornithine deacetylase: argE (BSY15_1877). Alternatively: N-Acetylornithine + L-Glutamate <=> L-Ornithine + N-Acetyl-L-glutamate (R02282, EC 2.3.1.35). Catalysed by glutamate N-acetyltransferase / amino-acid N-acetyltransferase: argJ.

Glycolysis, core module involving three-carbon compounds (module M00002, complete in this genome):
Step 1: Glycerone phosphate <=> D-Glyceraldehyde 3-phosphate. D-Glyceraldehyde 3-phosphate <=> Glycerone phosphate (R01015, EC 5.3.1.1). Catalysed by triosephosphate isomerase (TIM): tpiA (BSY15_2687).
Step 2: D-Glyceraldehyde 3-phosphate <=> 3-Phospho-D-glyceroyl phosphate. D-Glyceraldehyde 3-phosphate + Orthophosphate + NAD+ <=> 3-Phospho-D-glyceroyl phosphate + NADH + H+ (R01061, EC 1.2.1.12). Catalysed by glyceraldehyde 3-phosphate dehydrogenase (phosphorylating): gap (BSY15_1190).
Step 3: 3-Phospho-D-glyceroyl phosphate <=> 3-Phospho-D-glycerate. ATP + 3-Phospho-D-glycerate <=> ADP + 3-Phospho-D-glyceroyl phosphate (R01512, EC 2.7.2.3). Catalysed by phosphoglycerate kinase: BSY15_1417.
Step 4: 3-Phospho-D-glycerate <=> 2-Phospho-D-glycerate. 2-Phospho-D-glycerate <=> 3-Phospho-D-glycerate (R01518, EC 5.4.2.11). Catalysed by 2,3-bisphosphoglycerate-dependent phosphoglycerate mutase: BSY15_2383; 2,3-bisphosphoglycerate-dependent phosphoglycerate mutase: BSY15_1983, BSY15_643.
Step 5: 2-Phospho-D-glycerate <=> Phosphoenolpyruvate. 2-Phospho-D-glycerate <=> Phosphoenolpyruvate + H2O (R00658, EC 4.2.1.11). Catalysed by enolase 1/2/3: eno (BSY15_2746).
Step 6: Phosphoenolpyruvate => Pyruvate. ATP + Pyruvate <=> ADP + Phosphoenolpyruvate (R00200, EC 2.7.1.40). Catalysed by pyruvate kinase: pyk (BSY15_1184).

Threonine biosynthesis, aspartate => homoserine => threonine (module M00018, complete in this genome):
Step 1: L-Aspartate => 4-Phospho-L-aspartate. Reaction R00480 (BSY15_3633), as in step 1 of module M00016.
Step 2: 4-Phospho-L-aspartate => L-Aspartate 4-semialdehyde. Reaction R02291 (asd), as in step 2 of module M00016.
Step 3: L-Aspartate 4-semialdehyde => L-Homoserine. L-Homoserine + NAD+ <=> L-Aspartate 4-semialdehyde + NADH + H+ (R01773, EC 1.1.1.3). Catalysed by homoserine dehydrogenase: BSY15_1460, BSY15_2655. Alternatively: L-Homoserine + NADP+ <=> L-Aspartate 4-semialdehyde + NADPH + H+ (R01775, EC 1.1.1.3). Catalysed by homoserine dehydrogenase: BSY15_1460, BSY15_2655.
Step 4: L-Homoserine => O-Phospho-L-homoserine. ATP + L-Homoserine <=> ADP + O-Phospho-L-homoserine (R01771, EC 2.7.1.39). Catalysed by homoserine kinase type II: thrB (BSY15_2543).
Step 5: O-Phospho-L-homoserine => L-Threonine. O-Phospho-L-homoserine + H2O <=> L-Threonine + Orthophosphate (R01466, EC 4.2.3.1). Catalysed by threonine synthase: thrC (BSY15_2657).

Pentose phosphate pathway, non-oxidative phase, fructose-6P => ribose-5P (module M00007, complete in this genome):
Step 1: D-Fructose 6-phosphate + D-Glyceraldehyde 3-phosphate <=> D-Erythrose 4-phosphate + D-Xylulose 5-phosphate (R01067, EC 2.2.1.1). Catalysed by transketolase: tkt (BSY15_1189).
Step 2: D-Erythrose 4-phosphate + D-Fructose 6-phosphate <=> Sedoheptulose 7-phosphate + D-Glyceraldehyde 3-phosphate. Sedoheptulose 7-phosphate + D-Glyceraldehyde 3-phosphate <=> D-Erythrose 4-phosphate + D-Fructose 6-phosphate (R08575, EC 2.2.1.2). Catalysed by transaldolase: tal (BSY15_2208).
Step 3: Sedoheptulose 7-phosphate + D-Glyceraldehyde 3-phosphate <=> D-Ribose 5-phosphate + D-Xylulose 5-phosphate (R01641, EC 2.2.1.1). Catalysed by transketolase: tkt.
Step 4: D-Xylulose 5-phosphate <=> D-Ribulose 5-phosphate. D-Ribulose 5-phosphate <=> D-Xylulose 5-phosphate (R01529, EC 5.1.3.1). Catalysed by ribulose-phosphate 3-epimerase: rpe (BSY15_1083).
Step 5: D-Ribulose 5-phosphate <=> D-Ribose 5-phosphate. D-Ribose 5-phosphate <=> D-Ribulose 5-phosphate (R01056, EC 5.3.1.6). Catalysed by ribose 5-phosphate isomerase A: rpiA (BSY15_3643).

Serine biosynthesis, glycerate-3P => serine (module M00020, complete in this genome):
Step 1: 3-Phospho-D-glycerate <=> 3-Phosphonooxypyruvate. 3-Phospho-D-glycerate + NAD+ <=> 3-Phosphonooxypyruvate + NADH + H+ (R01513, EC 1.1.1.95). Catalysed by D-3-phosphoglycerate dehydrogenase / 2-oxoglutarate reductase: BSY15_3370, BSY15_667.
Step 2: 3-Phosphonooxypyruvate <=> O-Phospho-L-serine. O-Phospho-L-serine + 2-Oxoglutarate <=> 3-Phosphonooxypyruvate + L-Glutamate (R04173, EC 2.6.1.52). Catalysed by phosphoserine aminotransferase: serC (BSY15_3155).
Step 3: O-Phospho-L-serine => L-Serine. O-Phospho-L-serine + H2O <=> L-Serine + Orthophosphate (R00582, EC 3.1.3.3). Catalysed by phosphoserine phosphatase: serB (BSY15_4137).

Phenylalanine biosynthesis, chorismate => phenylpyruvate => phenylalanine (module M00024, complete in this genome):
Step 1: Chorismate <=> Prephenate (R01715, EC 5.4.99.5). Catalysed by chorismate mutase / prephenate dehydratase: pheA (BSY15_3154).
Step 2: Prephenate => Phenylpyruvate. Prephenate <=> Phenylpyruvate + H2O + CO2 (R01373, EC 4.2.1.51). Catalysed by chorismate mutase / prephenate dehydratase: pheA.
Step 3: Phenylpyruvate => L-Phenylalanine. L-Phenylalanine + 2-Oxoglutarate <=> Phenylpyruvate + L-Glutamate (R00694, EC 2.6.1.57, 2.6.1.9). Catalysed by histidinol-phosphate aminotransferase: BSY15_10, hisC; aromatic-amino-acid transaminase: BSY15_3662.

Tyrosine biosynthesis, chorismate => HPP => tyrosine (module M00025, complete in this genome):
Step 1: Chorismate => Prephenate. Reaction R01715 (pheA), as in step 1 of module M00024.
Step 2: Prephenate => 3-(4-Hydroxyphenyl)pyruvate. Prephenate + NAD+ <=> 3-(4-Hydroxyphenyl)pyruvate + CO2 + NADH + H+ (R01728, EC 1.3.1.12). Catalysed by prephenate dehydrogenase: BSY15_3153.
Step 3: 3-(4-Hydroxyphenyl)pyruvate => L-Tyrosine. L-Tyrosine + 2-Oxoglutarate <=> 3-(4-Hydroxyphenyl)pyruvate + L-Glutamate (R00734, EC 2.6.1.57, 2.6.1.9). Catalysed by histidinol-phosphate aminotransferase: BSY15_10, hisC; aromatic-amino-acid transaminase: BSY15_3662.

Citrate cycle, first carbon oxidation, oxaloacetate => 2-oxoglutarate (module M00010, complete in this genome):
Step 1: Oxaloacetate + Acetyl-CoA => Citrate. Citrate + CoA <=> Acetyl-CoA + H2O + Oxaloacetate (R00351, EC 2.3.3.1). Catalysed by citrate synthase: gltA (BSY15_259).
Step 2: Citrate => Isocitrate. Citrate <=> cis-Aconitate + H2O (R01325, EC 4.2.1.3). Catalysed by aconitate hydratase: acnA (BSY15_484); aconitate hydratase 2 / 2-methylisocitrate dehydratase: acnB (BSY15_249). Then: Isocitrate <=> cis-Aconitate + H2O (R01900, EC 4.2.1.3). Catalysed by aconitate hydratase: acnA; aconitate hydratase 2 / 2-methylisocitrate dehydratase: acnB. Alternatively: Citrate <=> Isocitrate (R01324, EC 4.2.1.3). Catalysed by aconitate hydratase: acnA; aconitate hydratase 2 / 2-methylisocitrate dehydratase: acnB.
Step 3: Isocitrate => 2-Oxoglutarate. Isocitrate + NADP+ <=> Oxalosuccinate + NADPH + H+ (R01899, EC 1.1.1.42). Catalysed by isocitrate dehydrogenase: BSY15_1549, icd (BSY15_3386). Then: Oxalosuccinate <=> 2-Oxoglutarate + CO2 (R00268, EC 1.1.1.42). Catalysed by isocitrate dehydrogenase: BSY15_1549, icd. Alternatively: Isocitrate + NADP+ <=> 2-Oxoglutarate + CO2 + NADPH + H+ (R00267, EC 1.1.1.42). Catalysed by isocitrate dehydrogenase: BSY15_1549, icd.

Proline biosynthesis, glutamate => proline (module M00015, complete in this genome):
Step 1: L-Glutamate => L-Glutamyl 5-phosphate. ATP + L-Glutamate <=> ADP + L-Glutamyl 5-phosphate (R00239, EC 2.7.2.11). Catalysed by glutamate 5-kinase: proB (BSY15_685).
Step 2: L-Glutamyl 5-phosphate => L-Glutamate 5-semialdehyde. L-Glutamate 5-semialdehyde + Orthophosphate + NADP+ <=> L-Glutamyl 5-phosphate + NADPH + H+ (R03313, EC 1.2.1.41). Catalysed by glutamate-5-semialdehyde dehydrogenase: proA (BSY15_1143).
Step 3: L-Glutamate 5-semialdehyde => (S)-1-Pyrroline-5-carboxylate. L-Glutamate 5-semialdehyde <=> (S)-1-Pyrroline-5-carboxylate + H2O (R03314). Non-enzymatic.
Step 4: (S)-1-Pyrroline-5-carboxylate => L-Proline. L-Proline + NADP+ <=> (S)-1-Pyrroline-5-carboxylate + NADPH + H+ (R01251, EC 1.5.1.2). Catalysed by pyrroline-5-carboxylate reductase: proC (BSY15_1045).

Arginine biosynthesis, ornithine => arginine (module M00844, complete in this genome):
Step 1: Carbamoyl phosphate + L-Ornithine => L-Citrulline. Carbamoyl phosphate + L-Ornithine <=> Orthophosphate + L-Citrulline (R01398, EC 2.1.3.3). Catalysed by ornithine carbamoyltransferase: argF (BSY15_471).
Step 2: L-Citrulline + L-Aspartate => N-(L-Arginino)succinate. ATP + L-Citrulline + L-Aspartate <=> AMP + Diphosphate + N-(L-Arginino)succinate (R01954, EC 6.3.4.5). Catalysed by argininosuccinate synthase: argG (BSY15_3927).
Step 3: N-(L-Arginino)succinate => L-Arginine + Fumarate. N-(L-Arginino)succinate <=> Fumarate + L-Arginine (R01086, EC 4.3.2.1). Catalysed by argininosuccinate lyase: argH (BSY15_2561).

Cysteine biosynthesis, serine => cysteine (module M00021, complete in this genome):
Step 1: L-Serine => O-Acetyl-L-serine. L-Serine + Acetyl-CoA <=> O-Acetyl-L-serine + CoA (R00586, EC 2.3.1.30). Catalysed by serine O-acetyltransferase: cysE (BSY15_336).
Step 2: O-Acetyl-L-serine + Hydrogen sulfide => L-Cysteine. O-Acetyl-L-serine + Hydrogen sulfide <=> L-Cysteine + Acetate (R00897, EC 2.5.1.47). Catalysed by cysteine synthase: cysK (BSY15_2126), BSY15_2713.

Methionine biosynthesis, aspartate => homoserine => methionine (module M00017, partly present):
Step 1: L-Aspartate => 4-Phospho-L-aspartate. Reaction R00480 (BSY15_3633), as in step 1 of module M00016.
Step 2: 4-Phospho-L-aspartate => L-Aspartate 4-semialdehyde. Reaction R02291 (asd), as in step 2 of module M00016.
Step 3: L-Aspartate 4-semialdehyde => L-Homoserine. Reaction R01773 (BSY15_1460, BSY15_2655), as in step 3 of module M00018. Alternatively: Reaction R01775 (BSY15_1460, BSY15_2655), as in step 3 of module M00018.
Step 4: L-Homoserine => O-Succinyl-L-homoserine. Succinyl-CoA + L-Homoserine <=> CoA + O-Succinyl-L-homoserine (R01777, EC 2.3.1.46). Catalysed by homoserine O-acetyltransferase/O-succinyltransferase: metX (BSY15_1338).
Step 5: O-Succinyl-L-homoserine => L-Cystathionine. Reaction R03260. No gene is listed for this step.
Step 6: From the product of step 3: L-Homoserine => O-Phospho-L-homoserine. Reaction R01771 (thrB), as in step 4 of module M00018.
Step 7: O-Phospho-L-homoserine => L-Cystathionine. Reaction R13363. No gene is listed for this step.
Step 8: L-Cystathionine => L-Homocysteine. L-Cystathionine + H2O <=> L-Homocysteine + Ammonia + Pyruvate (R01286, EC 4.4.1.13). Catalysed by cysteine-S-conjugate beta-lyase: BSY15_3695.
Step 9: L-Homocysteine => L-Methionine. 5-Methyltetrahydrofolate + L-Homocysteine <=> Tetrahydrofolate + L-Methionine (R00946, EC 2.1.1.13). Catalysed by 5-methyltetrahydrofolate--homocysteine methyltransferase: BSY15_1624, metH (BSY15_1632).

Isoleucine biosynthesis, pyruvate => 2-oxobutanoate (module M00535, partly present):
Step 1: Pyruvate => (R)-2-Methylmalate. Reaction R07399. No gene is listed for this step.
Step 2: (R)-2-Methylmalate => 2-Methylmaleate. (R)-2-Methylmalate <=> 2-Methylmaleate + H2O (R03896, EC 4.2.1.35). Catalysed by 3-isopropylmalate/(R)-2-methylmalate dehydratase large subunit: leuC (BSY15_2638); 3-isopropylmalate/(R)-2-methylmalate dehydratase small subunit: leuD (BSY15_2636).
Step 3: 2-Methylmaleate => D-erythro-3-Methylmalate. 2-Methylmaleate + H2O <=> D-erythro-3-Methylmalate (R03898, EC 4.2.1.35). Catalysed by 3-isopropylmalate/(R)-2-methylmalate dehydratase large subunit: leuC; 3-isopropylmalate/(R)-2-methylmalate dehydratase small subunit: leuD.
Step 4: D-erythro-3-Methylmalate => 2-Oxobutanoate. 2-Oxobutanoate + CO2 + NADH + H+ <=> D-erythro-3-Methylmalate + NAD+ (R00994, EC 1.1.1.85). Catalysed by 3-isopropylmalate dehydrogenase: leuB (BSY15_2635).

Formaldehyde assimilation, ribulose monophosphate pathway (module M00345, partly present):
Step 1: D-Ribulose 5-phosphate + Formaldehyde <=> D-arabino-Hex-3-ulose 6-phosphate. Reaction R05338. No gene is listed for this step.
Step 2: D-arabino-Hex-3-ulose 6-phosphate <=> D-Fructose 6-phosphate. Reaction R05339. No gene is listed for this step.
Step 3: D-Fructose 6-phosphate <=> D-Fructose 1,6-bisphosphate. ATP + D-Fructose 6-phosphate <=> ADP + D-Fructose 1,6-bisphosphate (R00756, EC 2.7.1.11). Catalysed by 6-phosphofructokinase 2: BSY15_1061.
Step 4: D-Fructose 1,6-bisphosphate <=> D-Glyceraldehyde 3-phosphate. D-Fructose 1,6-bisphosphate <=> Glycerone phosphate + D-Glyceraldehyde 3-phosphate (R01068, EC 4.1.2.13). Catalysed by fructose-bisphosphate aldolase, class II: fba (BSY15_1180).

Further reactions:
N-Acetyl-L-citrulline => L-Citrulline. N-Acetyl-L-citrulline + H2O <=> Acetate + L-Citrulline (R09107, EC 3.5.1.16). Catalysed by acetylornithine deacetylase: argE.
L-Threonine => 2-Oxobutanoate. L-Threonine <=> 2-Oxobutanoate + Ammonia (R00996, EC 4.3.1.19). Catalysed by threonine dehydratase: ilvA (BSY15_1612), ilvA (BSY15_2179), BSY15_2442, BSY15_932.
L-Methionine => S-Adenosyl-L-methionine. Orthophosphate + Diphosphate + S-Adenosyl-L-methionine <=> ATP + L-Methionine + H2O (R00177, EC 2.5.1.6). Catalysed by S-adenosylmethionine synthetase: metK (BSY15_776).
S-Adenosyl-L-homocysteine => S-Ribosyl-L-homocysteine. S-Adenosyl-L-homocysteine + H2O <=> S-Ribosyl-L-homocysteine + Adenine (R00194, EC 3.2.2.9). Catalysed by adenosylhomocysteine nucleosidase: mtnN (BSY15_1175).
L-Arginine => L-Ornithine + Urea. L-Arginine + H2O <=> L-Ornithine + Urea (R00551, EC 3.5.3.1). Catalysed by arginase: rocF (BSY15_1147).
Prephenate => L-Arogenate. Oxaloacetate + L-Arogenate <=> L-Aspartate + Prephenate (R01731, EC 2.6.1.57). Catalysed by aromatic-amino-acid transaminase: BSY15_3662.
L-Arogenate => L-Phenylalanine. L-Arogenate <=> L-Phenylalanine + H2O + CO2 (R00691, EC 4.2.1.51). Catalysed by chorismate mutase / prephenate dehydratase: pheA.
D-Ribose 5-phosphate => 5-Phospho-alpha-D-ribose 1-diphosphate. ATP + D-Ribose 5-phosphate <=> AMP + 5-Phospho-alpha-D-ribose 1-diphosphate (R01049, EC 2.7.6.1). Catalysed by ribose-phosphate pyrophosphokinase: prs (BSY15_3607), prs (BSY15_631).
3-Methyl-2-oxobutanoic acid => alpha-Isopropylmalate. alpha-Isopropylmalate + CoA <=> Acetyl-CoA + 3-Methyl-2-oxobutanoic acid + H2O (R01213, EC 2.3.3.13). Catalysed by 2-isopropylmalate synthase: leuA (BSY15_2987).
alpha-Isopropylmalate => (2R,3S)-3-Isopropylmalate. (2R,3S)-3-Isopropylmalate <=> alpha-Isopropylmalate (R10170, EC 4.2.1.33). Catalysed by 3-isopropylmalate/(R)-2-methylmalate dehydratase large subunit: leuC; 3-isopropylmalate/(R)-2-methylmalate dehydratase small subunit: leuD.
(2R,3S)-3-Isopropylmalate => 4-Methyl-2-oxopentanoate. (2R,3S)-3-Isopropylmalate + NAD+ <=> 4-Methyl-2-oxopentanoate + CO2 + NADH + H+ (R10052, EC 1.1.1.85). Catalysed by 3-isopropylmalate dehydrogenase: leuB.
L-Glutamate => L-Glutamine. ATP + L-Glutamate + Ammonia <=> ADP + Orthophosphate + L-Glutamine (R00253, EC 6.3.1.2). Catalysed by glutamine synthetase: glnA (BSY15_2841).
L-Glutamine => L-Glutamate. 2 L-Glutamate + NADP+ <=> L-Glutamine + 2-Oxoglutarate + NADPH + H+ (R00114, EC 1.4.1.13). Catalysed by glutamate synthase (NADPH) large chain: BSY15_753; glutamate synthase (NADPH) small chain: gltD (BSY15_752).
L-Threonine <=> Glycine. L-Threonine <=> Glycine + Acetaldehyde (R00751, EC 4.1.2.48). Catalysed by threonine aldolase: BSY15_1834.
Glycine <=> L-Serine. 5,10-Methylenetetrahydrofolate + Glycine + H2O <=> Tetrahydrofolate + L-Serine (R00945, EC 2.1.2.1). Catalysed by glycine hydroxymethyltransferase: BSY15_2871.
L-Serine => Pyruvate. L-Serine <=> Pyruvate + Ammonia (R00220, EC 4.3.1.17, 4.3.1.19). Catalysed by L-serine dehydratase: BSY15_68; threonine dehydratase: ilvA, BSY15_2442, BSY15_932.
L-Ornithine => L-Proline. L-Ornithine <=> L-Proline + Ammonia (R00671, EC 4.3.1.12). Catalysed by ornithine cyclodeaminase: BSY15_1884.
2-Oxoglutarate <=> L-Glutamate. L-Alanine + 2-Oxoglutarate <=> Pyruvate + L-Glutamate (R00258, EC 2.6.1.2). Catalysed by alanine-synthesizing transaminase: BSY15_2653.
(S)-1-Pyrroline-5-carboxylate => L-Proline. L-Proline + NAD+ <=> (S)-1-Pyrroline-5-carboxylate + NADH + H+ (R01248, EC 1.5.1.2). Catalysed by pyrroline-5-carboxylate reductase: proC.
O-Phospho-L-serine => L-Cysteine. O-Phospho-L-serine + Hydrogen sulfide <=> L-Cysteine + Orthophosphate (R07274, EC 2.5.1.47). Catalysed by cysteine synthase: cysK, BSY15_2713.
L-Phenylalanine => L-Tyrosine. Tetrahydrobiopterin + L-Phenylalanine + Oxygen <=> Dihydrobiopterin + L-Tyrosine + H2O (R01795, EC 1.14.16.1). Catalysed by phenylalanine-4-hydroxylase: phhA (BSY15_2010).
O-Acetyl-L-serine => S-Sulfo-L-cysteine. O-Acetyl-L-serine + Thiosulfate <=> S-Sulfo-L-cysteine + Acetate (R03132, EC 2.5.1.144). Catalysed by S-sulfo-L-cysteine synthase (O-acetyl-L-serine-dependent): cysM (BSY15_423).
L-Histidinol => L-Histidine. L-Histidinol + 2 NAD+ + H2O <=> L-Histidine + 2 NADH + 2 H+ (R01158, EC 1.1.1.23). Catalysed by histidinol dehydrogenase: hisD.
L-Leucine <=> 4-Methyl-2-oxopentanoate. L-Leucine + 2-Oxoglutarate <=> 4-Methyl-2-oxopentanoate + L-Glutamate (R01090, EC 2.6.1.42). Catalysed by branched-chain amino acid aminotransferase: ilvE.

Modules complete in this genome:
Valine/isoleucine biosynthesis, pyruvate => valine / 2-oxobutanoate => isoleucine (M00019)
Serine biosynthesis, glycerate-3P => serine (M00020)
Cysteine biosynthesis, serine => cysteine (M00021)
Shikimate pathway, phosphoenolpyruvate + erythrose-4P => chorismate (M00022)
Tryptophan biosynthesis, chorismate => tryptophan (M00023)
Phenylalanine biosynthesis, chorismate => phenylpyruvate => phenylalanine (M00024)
Tyrosine biosynthesis, chorismate => HPP => tyrosine (M00025)
Histidine biosynthesis, PRPP => histidine (M00026)
Ornithine biosynthesis, glutamate => ornithine (M00028)
Citrate cycle, first carbon oxidation, oxaloacetate => 2-oxoglutarate (M00010)
Glycolysis, core module involving three-carbon compounds (M00002)
PRPP biosynthesis, ribose-5P => PRPP (M00005)
Pentose phosphate pathway, non-oxidative phase, fructose-6P => ribose-5P (M00007)
Proline biosynthesis, glutamate => proline (M00015)
Lysine biosynthesis, succinyl-DAP pathway, aspartate => lysine (M00016)
Threonine biosynthesis, aspartate => homoserine => threonine (M00018)
Isoleucine biosynthesis, threonine => 2-oxobutanoate => isoleucine (M00570)
Leucine biosynthesis, 2-oxoisovalerate => 2-oxoisocaproate (M00432)
Arginine biosynthesis, ornithine => arginine (M00844)
